Glyoxylate Metabolism in Bhargavaea cecembensis B C2
Subsystem of EMBL GEMs Bhargavaea cecembensis B C2, a genome-scale metabolic model of Bhargavaea cecembensis B C2. It holds 3 reactions and 2 genes.
The model file names no subsystems; reactions are grouped by the subsystem or pathway that their identifiers have in BiGG, VMH, KEGG or MetaCyc, so a group may be only a fragment of its pathway.

1. Glycerate kinase (GLYCK), EC 2.7.1.31
   ATP + (R)-Glycerate → 3-Phospho-D-glycerate + ADP + H+  (cytosol)
   Genes: WP_040226828.1

2. Glycolate dehydrogenase (NAD) (GLYCLTDx), EC 1.1.1.79
   Glyoxylate + H+ + NADH → Glycolate + NAD+  (cytosol)
   Genes: WP_040226767.1

3. Glycolate dehydrogenase (NADP) (GLYCLTDy), EC 1.1.1.79
   Glyoxylate + H+ + NADPH → Glycolate + NADP+  (cytosol)
   Genes: WP_040226767.1

Genes: WP_040226828.1, WP_040226767.1